AGORA2 Haemophilus influenzae F3031: Fructose and mannose metabolism
Organism: Haemophilus influenzae F3031
8 reactions and 4 genes.
Reactions are grouped by the subsystem they have in other AGORA2 strains.

reaction | equation | compartment | EC | gene rule | PMID
D-Fructose 1-Phosphate D-Glyceraldehyde-3-Phosphate-Lyase | D-Fructose 1-phosphate <=> Dihydroxyacetone phosphate + D-Glyceraldehyde | cytoplasm | 4.1.2.13 | HIBPF_RS08675 | -
L-fuculose 1-phosphate aldolase | L-Fuculose 1-phosphate <=> Dihydroxyacetone phosphate + (S)-lactaldehyde | cytoplasm | 4.1.2.17 | HIBPF_RS07650 | -
L-fucose isomerase | L-fucose <=> L-fuculose | cytoplasm | 5.3.1.25 | HIBPF_RS07635 | -
L-fuculokinase | ATP + L-fuculose => ADP + L-Fuculose 1-phosphate + H+ | cytoplasm | 2.7.1.51 | HIBPF_RS07640 | -
Hexokinase (D-Mannose:ATP) | ATP + D-Mannose => ADP + H+ + D-Mannose 6-phosphate | cytoplasm | 2.7.1.1, 2.7.1.7 | - | -
Mannose-6-Phosphate Isomerase | D-Mannose 6-phosphate <=> D-Fructose 6-phosphate | cytoplasm | 5.3.1.8 | - | -
Mannose-1-Phosphate Guanylyltransferase (GDP) | GDP + H+ + D-Mannose 1-phosphate => GDP-alpha-D-mannose(2-) + phosphate | cytoplasm | 2.7.7.22 | - | -
Phosphomannomutase, irreversible | D-Mannose 1-phosphate => D-Mannose 6-phosphate | cytoplasm | - | - | -